Phenylalanine metabolism - Lachnospiraceae bacterium JLR.KK008
KEGG pathway lbp00360
Organism: Lachnospiraceae bacterium JLR.KK008 (Prokaryotes > Bacteria > Clostridia > unclassified Lachnospiraceae)
Projected from a reference pathway through KEGG orthologs, so not all of it need apply to this organism.
Only part of this genome's gene assignments is listed here.
Class: Metabolism > Amino acid metabolism

Reactions:
  (3S)-3-Hydroxyadipyl-CoA => 3-Oxoadipyl-CoA. (3S)-3-Hydroxyadipyl-CoA + NAD+ <=> 3-Oxoadipyl-CoA + NADH + H+ (R06941, EC 1.1.1.157). Catalysed by 3-hydroxybutyryl-CoA dehydrogenase: V1224_04050.
  Phenylpyruvate <=> L-Phenylalanine. L-Phenylalanine + 2-Oxoglutarate <=> Phenylpyruvate + L-Glutamate (R00694, EC 2.6.1.9). Catalysed by histidinol-phosphate aminotransferase: hisC (V1224_03075).
